One subsystem of AGORA2 Enterococcus faecium UAA825, a genome-scale metabolic model of Enterococcus faecium UAA825, version 2.01: 4 reactions and 5 genes.

1. Erythrose 4-phosphate dehydrogenase, EC 1.2.1.72
   D-Erythrose 4-phosphate + H2O + NAD+ ⇌ 4-Phospho-D-erythronate + 2 H+ + NADH  (cytosol)
   Genes: 1157464.3.1744.peg or 1157464.3.2466.peg

2. Erythronate 4-phosphate (4per) dehydrogenase, EC 1.1.1.290
   4-Phospho-D-erythronate + NAD+ ⇌ H+ + NADH + 2-Oxo-3-hydroxy-4-phosphobutanoate  (cytosol)
   Genes: 1157464.3.1257_4.peg or 1157464.3.900_4.peg

3. Pyridoxine biosynthesis glutamine amidotransferase, EC 2.4.2.-
   Glyceraldehyde 3-phosphate + L-glutamine + D-ribulose 5-phosphate(2-) → L-glutamate + 3 H2O + H+ + phosphate + Pyridoxal 5-phosphate  (cytosol)

4. Pyridoxal Kinase, EC 2.7.1.35
   ATP + Pyridoxal → ADP + H+ + Pyridoxal 5-phosphate  (cytosol)
   Genes: 1157464.3.1850_12.peg

Subsystem: Vitamin B6 metabolism